One subsystem of S69_minglc_871_04-11-2021 (andreas-wagner-uzh/community-assembly-2022), a genome-scale metabolic model of an organism or community that the file does not name: 5 reactions.
The model file names no subsystems; reactions are grouped by the subsystem or pathway that their identifiers have in BiGG, VMH, KEGG or MetaCyc, so a group may be only a fragment of its pathway.

reaction | equation | compartment | EC | gene rule | PMID
(S)-2-Hydroxy-acid:oxygen 2-oxidoreductase | O2 + glyclt → H2O2 + glx | cytosol | - | - | -
meso-tartrate:NAD+ oxidoreductase | NAD + meso-Tartrate ⇌ NADH + H+ + Dihydroxyfumarate | cytosol | - | - | -
Succinyl-CoA:oxalate CoA-transferase | Succinyl-CoA + oxa ⇌ Succinate + oxalcoa | cytosol | - | - | -
Glycol:NAD+ oxidoreductase | NAD + 1,2-Ethanediol ⇌ NADH + H+ + gcald | cytosol | - | - | -
Formyl-CoA hydrolase | H2O + forcoa → CoA + for | cytosol | - | - | -

Subsystem: Glyoxylate and dicarboxylate metabolism